# Cardiolipin Biosynthesis CL(22:5(4Z,7Z,10Z,13Z,16Z)/16:0/18:0/22:5(7Z,10Z,13Z,16Z,19Z)) (SMP0682425)

Organism: Rattus norvegicus
Category: Metabolite Pathway / Metabolic

## Summary
Cardiolipin (CL) is an important component of the inner mitochondrial membrane where it constitutes about 20% of the total lipid composition. It is essential for the optimal function of numerous enzymes that are involved in mitochondrial energy metabolism (Wikipedia). Cardiolipin biosynthesis occurs mainly in the mitochondria, but there also exists an alternative synthesis route for CDP-diacylglycerol that takes place in the endoplasmic reticulum. This second route may supplement this pathway. All membrane-localized enzymes are coloured dark green in the image. First, dihydroxyacetone phosphate (or glycerone phosphate) from glycolysis is used by the cytosolic enzyme glycerol-3-phosphate dehydrogenase [NAD(+)] to synthesize sn-glycerol 3-phosphate. Second, the mitochondrial outer membrane enzyme glycerol-3-phosphate acyltransferase esterifies an acyl-group to the sn-1 position of sn-glycerol 3-phosphate to form 1-acyl-sn-glycerol 3-phosphate (lysophosphatidic acid or LPA). Third, the enzyme 1-acyl-sn-glycerol-3-phosphate acyltransferase converts LPA into phosphatidic acid (PA or 1,2-diacyl-sn-glycerol 3-phosphate) by esterifying an acyl-group to the sn-2 position of the glycerol backbone. PA is then transferred to the inner mitochondrial membrane to continue cardiolipin synthesis. Fourth, magnesium-dependent phosphatidate cytidylyltransferase catalyzes the conversion of PA into CDP-diacylglycerol. Fifth, CDP-diacylglycerol--glycerol-3-phosphate 3-phosphatidyltransferase synthesizes phosphatidylglycerophosphate (PGP). Sixth, phosphatidylglycerophosphatase and protein-tyrosine phosphatase dephosphorylates PGP to form phosphatidylglycerol (PG). Last, cardiolipin synthase catalyzes the synthesis of cardiolipin by transferring a phosphatidyl group from a second CDP-diacylglycerol to PG. It requires a divalent metal cation cofactor.

## References
PMID 15057822, PMID 22673903, PMID 15489334, PMID 15632090